Limosilactobacillus_frumenti_MAG_01_testmultiplegenomes (TheMEMOLab/SalmonMicrobialGenomeAtlas_SMGA): Glycine, serine and threonine metabolism
Organism: Limosilactobacillus frumenti
10 reactions and 13 genes.
The model file names no subsystems; reactions are grouped by the subsystem or pathway that their identifiers have in BiGG, VMH, KEGG or MetaCyc, so a group may be only a fragment of its pathway.

reaction | equation | compartment | EC | gene rule | PMID
5 10 Methylenetetrahydrofolate glycine hydroxymethyltransferase | 5,6,7,8-Tetrahydrofolate + L-Serine => H2O + Glycine + 5,10-Methylenetetrahydrofolate | cytosol | 2.1.2.1 | unknown gene | -
L cystathionine cysteine lyase deaminating 2 oxobutanoate forming | H2O + L-Cystathionine => Ammonium + L-Cysteine + 2-Oxobutanoate | cytosol | 4.4.1.1 | Limosilactobacillus_frumenti_MAG_01__testmultiplegenomes.RAST.CDS.114 | -
D Glycerate NAD plus 2 oxidoreductase | NAD+ + glyc_R <=> H+ + NADH + Hydroxypyruvate | cytosol | 1.1.1.26, 1.1.1.29, 1.1.1.81 | Limosilactobacillus_frumenti_MAG_01__testmultiplegenomes.RAST.CDS.627 | -
D Glycerate NADP plus 2 oxidoreductase | NADP+ + glyc_R <=> H+ + NADPH + Hydroxypyruvate | cytosol | 1.1.1.79, 1.1.1.81 | Limosilactobacillus_frumenti_MAG_01__testmultiplegenomes.RAST.CDS.627 | -
3 Phospho D glycerate NAD plus 2 oxidoreductase | NAD+ + 3-Phospho-D-glycerate <=> H+ + NADH + 3-Phosphohydroxypyruvate | cytosol | 1.1.1.95 | Limosilactobacillus_frumenti_MAG_01__testmultiplegenomes.RAST.CDS.109 or Limosilactobacillus_frumenti_MAG_01__testmultiplegenomes.RAST.CDS.110 or Limosilactobacillus_frumenti_MAG_01__testmultiplegenomes.RAST.CDS.1252 | -
L Homoserine NAD plus oxidoreductase | NAD+ + L-Homoserine <=> H+ + NADH + L-Aspartate 4-semialdehyde | cytosol | 1.1.1.3 | Limosilactobacillus_frumenti_MAG_01__testmultiplegenomes.RAST.CDS.710 | -
L homoserine NADP plus oxidoreductase | NADP+ + L-Homoserine <=> H+ + NADPH + L-Aspartate 4-semialdehyde | cytosol | 1.1.1.3 | Limosilactobacillus_frumenti_MAG_01__testmultiplegenomes.RAST.CDS.710 | -
L Aspartate 4 semialdehyde NADP plus oxidoreductase phosphorylating | H+ + NADPH + 4-Phospho-L-aspartate => Phosphate + NADP+ + L-Aspartate 4-semialdehyde | cytosol | 1.2.1.11 | Limosilactobacillus_frumenti_MAG_01__testmultiplegenomes.RAST.CDS.162 | -
S aminomethyldihydrolipoylprotein 6S tetrahydrofolate aminomethyltransferase ammonia forming | 5,6,7,8-Tetrahydrofolate + S Aminomethyldihydrolipoylprotein => Ammonium + 5,10-Methylenetetrahydrofolate + Dihydrolipolprotein | cytosol | 2.1.2.10 | Limosilactobacillus_frumenti_MAG_01__testmultiplegenomes.RAST.CDS.1131 | -
R08557 | NAD+ + Choline <=> H+ + NADH + Betaine aldehyde | cytosol | 1.1.1.1 | Limosilactobacillus_frumenti_MAG_01__testmultiplegenomes.RAST.CDS.886 or Limosilactobacillus_frumenti_MAG_01__testmultiplegenomes.RAST.CDS.617 or Limosilactobacillus_frumenti_MAG_01__testmultiplegenomes.RAST.CDS.741 or Limosilactobacillus_frumenti_MAG_01__testmultiplegenomes.RAST.CDS.757 or Limosilactobacillus_frumenti_MAG_01__testmultiplegenomes.RAST.CDS.813 | -